Glycine, serine and threonine metabolism in Bordetella pertussis Tohama I
Subsystem of KBase model GCF_000195715.1, a genome-scale metabolic model of Bordetella pertussis Tohama I. It holds 22 reactions and 29 genes.
The model file names no subsystems; reactions are grouped by the subsystem or pathway that their identifiers have in BiGG, VMH, KEGG or MetaCyc, so a group may be only a fragment of its pathway.

1. p-cumic alcohol:NAD+ oxidoreductase, EC 1.2.1.8
   H2O + NAD + Betaine aldehyde → NADH + 2 H+ + BET  (cytosol)
   Genes: BP0360

2. ATP:L-aspartate 4-phosphotransferase, EC 2.7.2.4
   ATP + L-Aspartate ⇌ ADP + 4-Phospho-L-aspartate  (cytosol)
   Genes: BP1913

3. L-Aspartate-4-semialdehyde:NADP+ oxidoreductase (phosphorylating), EC 1.2.1.11
   NADPH + H+ + 4-Phospho-L-aspartate → NADP + Phosphate + L-Aspartate4-semialdehyde  (cytosol)
   Genes: BP1484

4. L-Homoserine:NAD+ oxidoreductase, EC 1.1.1.3
   NAD + L-Homoserine ⇌ NADH + H+ + L-Aspartate4-semialdehyde  (cytosol)
   Genes: BP2784

5. L-Homoserine:NADP+ oxidoreductase, EC 1.1.1.3
   NADP + L-Homoserine ⇌ NADPH + H+ + L-Aspartate4-semialdehyde  (cytosol)
   Genes: BP2784

6. ATP:(R)-glycerate 3-phosphotransferase, EC 2.7.1.31
   ATP + Glycerate ⇌ ADP + H+ + 3-Phosphoglycerate  (cytosol)
   Genes: BP3332

7. 3-Phospho-D-glycerate:NAD+ 2-oxidoreductase, EC 1.1.1.95
   NAD + 3-Phosphoglycerate ⇌ NADH + H+ + 3-Phosphonooxypyruvate  (cytosol)
   Genes: BP3271 and BP2304 and BP0283 and BP3543 and BP0155

8. 3-Phosphoserine:2-oxoglutarate aminotransferase, EC 2.6.1.52
   2-Oxoglutarate + phosphoserine ⇌ L-Glutamate + 3-Phosphonooxypyruvate  (cytosol)
   Genes: BP0945

9. Sarcosine:oxygen oxidoreductase (demethylating), EC 1.5.3.1
   H2O + O2 + Sarcosine → H2O2 + Glycine + Formaldehyde  (cytosol)
   Genes: BP2518 and BP2516

10. 5,10-Methylenetetrahydrofolate:glycine hydroxymethyltransferase, EC 2.1.2.1
   H2O + Glycine + 5-10-Methylenetetrahydrofolate ⇌ L-Serine + Tetrahydrofolate  (cytosol)
   Genes: BP2952

11. L-serine ammonia-lyase, EC 4.2.1.13, 4.3.1.17, 4.3.1.19
   L-Serine → NH3 + Pyruvate  (cytosol)
   Genes: BP1258

12. L-serine hydro-lyase [adding 1-C-(indol-3-yl)glycerol 3-phosphate; L-tryptophan and glyceraldehyde-3-phosphate-forming], EC 4.2.1.20
   L-Serine + Indoleglycerol phosphate → H2O + L-Tryptophan + Glyceraldehyde3-phosphate  (cytosol)
   Genes: BP3589 and BP3590

13. S-aminomethyldihydrolipoylprotein:(6S)-tetrahydrofolate aminomethyltransferase (ammonia-forming), EC 2.1.2.10
   Tetrahydrofolate + S-Aminomethyldihydrolipoylprotein → NH3 + 5-10-Methylenetetrahydrofolate + Dihydrolipolprotein  (cytosol)
   Genes: BP0196 and BP0195

14. dihydrolipoylprotein:NAD+ oxidoreductase, EC 1.8.1.4
   NAD + Dihydrolipolprotein ⇌ NADH + H+ + Lipoylprotein  (cytosol)
   Genes: BP1729 or (BP0196 and BP0197) or BP0196

15. glycine:lipoylprotein oxidoreductase (decarboxylating and acceptor-aminomethylating), EC 1.4.4.2
   Glycine + H+ + Lipoylprotein → CO2 + S-Aminomethyldihydrolipoylprotein  (cytosol)
   Genes: BP0197

16. glycine:oxygen oxidoreductase (deaminating), EC 1.4.3.19, 1.4.3.2, 1.4.3.3
   H2O + O2 + Glycine → NH3 + H2O2 + Glyoxalate  (cytosol)
   Genes: BP2210

17. L-threonine acetaldehyde-lyase (glycine-forming), EC 4.1.2.5
   L-Threonine ⇌ Glycine + Acetaldehyde  (cytosol)
   Genes: BP2407

18. p-Cumic alcohol:NADP+ oxidoreductase, EC 1.2.1.8
   H2O + NADP + Betaine aldehyde → NADPH + 2 H+ + BET  (cytosol)
   Genes: BP0360

19. ATP:L-homoserine O-phosphotransferase, EC 2.7.1.39
   ATP + L-Homoserine ⇌ ADP + H+ + O-Phospho-L-homoserine  (cytosol)
   Genes: BP1084

20. O-phospho-L-homoserine phosphate-lyase (adding water;L-threonine-forming), EC 4.2.3.1, 4.2.99.2
   H2O + O-Phospho-L-homoserine → Phosphate + L-Threonine  (cytosol)
   Genes: BP2783

21. L-threonine ammonia-lyase (2-oxobutanoate-forming), EC 4.3.1.19
   L-Threonine → NH3 + 2-Oxobutyrate  (cytosol)
   Genes: BP0798 or BP0139

22. O-phospho-L-serine phosphohydrolase, EC 3.1.3.3
   H2O + phosphoserine → Phosphate + L-Serine  (cytosol)
   Genes: BP0863 and BP0240

Genes: BP0360, BP1258, BP1729, BP0196, BP0197, BP1913, BP3332, BP2952, BP2210, BP2518, BP2516, BP2784, BP1484, BP0798, BP0139, BP1084, BP0863, BP0240, BP2783, BP3271, BP2304, BP0283, BP3543, BP0155, BP0195, BP2407, BP3589, BP3590, BP0945